De Novo Triacylglycerol Biosynthesis TG(21:0/19:0/22:0) (SMP0139242)

Organism: Mus musculus
Category: Metabolite Pathway / Metabolic

Description:
A triglyceride (TG, triacylglycerol, TAG, or triacylglyceride) is an ester derived from glycerol and three fatty acids. Triglycerides are the main constituents of body fat in humans and other animals, as well as vegetable fat. They are also present in the blood to enable the bidirectional transference of adipose fat and blood glucose from the liver, and are a major component of human skin oils. (Wikipedia) De novo biosynthesis of triglycerides is also known as the phosphatidic acid pathway, and it is mainly associated with the liver and adipose tissue. All membrane-localized enzymes are coloured dark green in the image. First, dihydroxyacetone phosphate (or glycerone phosphate) from glycolysis is used by the cytosolic enzyme glycerol-3-phosphate dehydrogenase [NAD(+)] to synthesize sn-glycerol 3-phosphate. Second, the mitochondrial outer membrane enzyme glycerol-3-phosphate acyltransferase esterifies an acyl-group to the sn-1 position of sn-glycerol 3-phosphate to form 1-acyl-sn-glycerol 3-phosphate (lysophosphatidic acid or LPA). The next three steps are localized to the endoplasmic reticulum membrane. The enzyme 1-acyl-sn-glycerol-3-phosphate acyltransferase converts LPA into phosphatidic acid (1,2-diacyl-sn-glycerol 3-phosphate) by esterifying an acyl-group to the sn-2 position of the glycerol backbone. Next, magnesium-dependent phosphatidate phosphatase catalyzes the conversion of phosphatidic acid into diacylglycerol. Last, the enzyme diacylglycerol O-acyltransferase synthesizes triacylglycerol from diacylglycerol and a fatty acyl-CoA.

Reactions among these elements:
1. Dihydroxyacetone phosphate + NADH => Glycerol 3-phosphate + NAD; catalyst: Glycerol-3-phosphate dehydrogenase [NAD(+)], cytoplasmic (Gpd1)
2. Heneicosanoyl-CoA + Glycerol 3-phosphate => Coenzyme A + LysoPA(21:0/0:0); catalyst: Glycerol-3-phosphate acyltransferase (Gpam)
3. LysoPA(21:0/0:0) + Nonadecanoyl-CoA => Coenzyme A + PA(21:0/19:0); catalyst: 1-Acyl-sn-glycerol-3-phosphate acyltransferase
4. PA(21:0/19:0) + Water => DG(21:0/19:0/0:0) + Phosphate; catalyst: Phosphatidate phosphatase
5. DG(21:0/19:0/0:0) + Docosanoyl-CoA => TG(21:0/19:0/22:0) + Coenzyme A; catalyst: Diacylglycerol O-acyltransferase

Proteins:
Glycerol-3-phosphate dehydrogenase [NAD(+)], cytoplasmic (Gpd1, P13707); Glycerol-3-phosphate dehydrogenase [NAD(+)], cytoplasmic (Gpd1, Q5DTS5); Glycerol-3-phosphate acyltransferase; 1-acyl-sn-glycerol-3-phosphate acyltransferase

Genes in the diagram:
Gpam, Agpat1, Lpin1, Dgat1

Metabolites:
Coenzyme A; DG(21:0/19:0/0:0); Dihydroxyacetone phosphate; Docosanoyl-CoA; Glycerol 3-phosphate; Heneicosanoyl-CoA; Hydrogen Ion; LysoPA(21:0/0:0); NAD; NADH; Nonadecanoyl-CoA; PA(21:0/19:0); Phosphate; TG(21:0/19:0/22:0); Water

References:
PMID 3027100, PMID 3755721, PMID 3015943, PMID 1721057, PMID 16682971, PMID 16141072, PMID 9299423, PMID 14656967, PMID 15367102, PMID 11792863, PMID 11138012, PMID 9789033